One subsystem of AGORA2 Helicobacter pylori v225d, a genome-scale metabolic model of Helicobacter pylori v225d, version 2.01: 4 reactions and 9 genes.
Reactions are grouped by the subsystem they have in other AGORA2 strains.

1. 2-dehydro-3-deoxy-6-phosphogalactonate aldolase, EC 4.1.2.21
   2-Dehydro-3-deoxy-D-galactonate 6-phosphate <-> Glyceraldehyde 3-phosphate + Pyruvate  (cytoplasm)
   Genes: HPV225_RS03875 or HPV225_RS07015 or WP_000688959.1 or WP_000857002.1

2. UTP-Glucose-1-Phosphate Uridylyltransferase, EC 2.7.7.9
   D-Glucose 1-phosphate + H+ + UTP <-> Diphosphate + UDPglucose  (cytoplasm)
   Genes: HPV225_RS03075 or WP_000591506.1

3. UDPglucose 4-Epimerase, EC 5.1.3.2
   UDPglucose <-> UDP-D-galactose(2-)  (cytoplasm)
   Genes: HPV225_RS05180 or WP_001196139.1

4. 1,4-Lactone hydroxyacylhydrolase
   1,4-Lactone + H2O <-> 4-Hydroxyacid + H+  (cytoplasm)
   Genes: WP_000173968.1

Subsystem: Galactose metabolism